Aminoacyl-tRNA biosynthesis in Bacteroides oleiciplenus (metagenomic species pangenome msp_1578c)
Subsystem of Gut microbiome atlas model msp_1578c, a genome-scale metabolic model of Bacteroides oleiciplenus (metagenomic species pangenome msp_1578c). It holds 16 reactions.
The model file names no subsystems; reactions are grouped by the subsystem or pathway that their identifiers have in BiGG, VMH, KEGG or MetaCyc, so a group may be only a fragment of its pathway.

1. L-Tyrosine:tRNA(Tyr) ligase (AMP-forming) (rxn06280), EC 6.1.1.1
   ATP + H+ + L-Tyrosine + tRNA(Tyr) → PPi + AMP + L-Tyrosyl-tRNA(Tyr)  (cytosol)

2. L-Alanine:tRNA(Ala) ligase (AMP-forming) (rxn06300), EC 6.1.1.7
   ATP + L-Alanine + H+ + tRNA(Ala) → PPi + AMP + L-Alanyl-tRNA  (cytosol)

3. L-Arginine:tRNA(Arg) ligase (AMP-forming) (rxn06432), EC 6.1.1.19
   ATP + L-Arginine + H+ + tRNA(Arg) → PPi + AMP + L-Arginyl-tRNA  (cytosol)

4. L-Asparagine:tRNA(Asn) ligase (AMP-forming) (rxn06434), EC 6.1.1.22
   ATP + H+ + L-Asparagine + tRNA(Asn) → PPi + AMP + Asn-tRNA(Asn)  (cytosol)

5. L-Cysteine:tRNA(Cys) ligase (AMP-forming) (rxn06435), EC 6.1.1.16
   ATP + H+ + L-Cysteine + tRNA(Cys) → PPi + AMP + L-Cysteinyl-tRNA(Cys)  (cytosol)

6. L-Glutamine:tRNA(Gln) ligase (AMP-forming) (rxn06437), EC 6.1.1.18
   ATP + L-Glutamine + H+ + tRNA(Gln) → PPi + AMP + Gln-tRNA(Gln)  (cytosol)

7. Glycine:tRNA(Gly) ligase (AMP-forming) (rxn06438), EC 6.1.1.14
   ATP + Glycine + H+ + tRNA(Gly) → PPi + AMP + Glycyl-tRNA(Gly)  (cytosol)

8. L-Isoleucine:tRNA(Ile) ligase (AMP-forming) (rxn06440), EC 6.1.1.5
   ATP + H+ + L-Isoleucine + tRNA(Ile) → PPi + AMP + L-Isoleucyl-tRNA(Ile)  (cytosol)

9. L-Leucine:tRNA(Leu) ligase (AMP-forming) (rxn06441), EC 6.1.1.4
   ATP + H+ + L-Leucine + tRNA(Leu) → PPi + AMP + L-Leucyl-tRNA  (cytosol)

10. L-Phenylalanine:tRNA(Ala) ligase (AMP-forming) (rxn06444), EC 6.1.1.20
   ATP + L-Phenylalanine + H+ + tRNA(Phe) → PPi + AMP + L-Phenylalanyl-tRNA(Phe)  (cytosol)

11. L-Proline:tRNA(Pro) ligase (AMP-forming) (rxn06445), EC 6.1.1.15
   ATP + H+ + L-Proline + tRNA(Pro) → PPi + AMP + L-Prolyl-tRNA(Pro)  (cytosol)

12. L-Serine:tRNA(Ser) ligase (AMP-forming) (rxn06446), EC 6.1.1.11
   ATP + L-Serine + tRNA(Ser) → PPi + AMP + L-Seryl-tRNA(Ser)  (cytosol)

13. L-Threonine:tRNA(Thr) ligase (AMP-forming) (rxn06447), EC 6.1.1.3
   ATP + L-Threonine + tRNA(Thr) → PPi + AMP + L-Threonyl-tRNA(Thr)  (cytosol)

14. L-Tryptophan -tRNA(Trp) ligase (AMP-forming) (rxn06448), EC 6.1.1.2
   ATP + L-Tryptophan + H+ + tRNA(Trp) → PPi + AMP + L-Tryptophanyl-tRNA(Trp)  (cytosol)

15. L-Valine:tRNAVal ligase (AMP-forming) (rxn06449), EC 6.1.1.9
   ATP + H+ + L-Valine + tRNA(Val) → PPi + AMP + L-Valyl-tRNA(Val)  (cytosol)

16. L-Aspartate:tRNA(Asp) ligase (AMP-forming) (rxn06936), EC 6.1.1.12, 6.1.1.23
   ATP + L-Aspartate + H+ + tRNA(Asp) → PPi + AMP + L-Aspartyl-tRNA(Asp)  (cytosol)